Phenylalanine, tyrosine and tryptophan biosynthesis - Dehalococcoides mccartyi CG1
KEGG pathway dmx00400
Organism: Dehalococcoides mccartyi CG1 (Prokaryotes > Bacteria > Chloroflexota > Dehalococcoides)
Derived from the reference map by orthology, which does not show that the pathway is active here.
Class: Metabolism > Amino acid metabolism

Shikimate pathway, phosphoenolpyruvate + erythrose-4P => chorismate (module M00022, partly present)
(1) Phosphoenolpyruvate + D-Erythrose 4-phosphate => 2-Dehydro-3-deoxy-D-arabino-heptonate 7-phosphate. Phosphoenolpyruvate + D-Erythrose 4-phosphate + H2O <=> 2-Dehydro-3-deoxy-D-arabino-heptonate 7-phosphate + Orthophosphate (R01826, EC 2.5.1.54). Catalysed by 3-deoxy-7-phosphoheptulonate synthase: X792_02260, X792_06935.
(2) 2-Dehydro-3-deoxy-D-arabino-heptonate 7-phosphate => 3-Dehydroquinate. 2-Dehydro-3-deoxy-D-arabino-heptonate 7-phosphate <=> 3-Dehydroquinate + Orthophosphate (R03083, EC 4.2.3.4). Catalysed by 3-dehydroquinate synthase: X792_01920, X792_02255.
(3) 3-Dehydroquinate <=> 3-Dehydroshikimate. 3-Dehydroquinate <=> 3-Dehydroshikimate + H2O (R03084, EC 4.2.1.10). Catalysed by 3-dehydroquinate dehydratase I: X792_02250.
(4) 3-Dehydroshikimate <=> Shikimate. Reaction R02413. No gene is listed for this step.
(5) Shikimate => Shikimate 3-phosphate. ATP + Shikimate <=> ADP + Shikimate 3-phosphate (R02412, EC 2.7.1.71). Catalysed by shikimate kinase: X792_02240.
(6) Shikimate 3-phosphate <=> 5-O-(1-Carboxyvinyl)-3-phosphoshikimate. Phosphoenolpyruvate + Shikimate 3-phosphate <=> Orthophosphate + 5-O-(1-Carboxyvinyl)-3-phosphoshikimate (R03460, EC 2.5.1.19). Catalysed by 3-phosphoshikimate 1-carboxyvinyltransferase: X792_02235.
(7) 5-O-(1-Carboxyvinyl)-3-phosphoshikimate => Chorismate. 5-O-(1-Carboxyvinyl)-3-phosphoshikimate <=> Chorismate + Orthophosphate (R01714, EC 4.2.3.5). Catalysed by chorismate synthase: X792_02230.

Tryptophan biosynthesis, chorismate => tryptophan (module M00023, partly present)
(1) Chorismate => Anthranilate. Chorismate + Ammonia <=> Anthranilate + Pyruvate + H2O (R00985, EC 4.1.3.27). Catalysed by anthranilate synthase component II: X792_06915. Alternatively: Chorismate + L-Glutamine <=> Anthranilate + Pyruvate + L-Glutamate (R00986, EC 4.1.3.27). Catalysed by anthranilate synthase component II: X792_06915.
(2) Anthranilate <=> N-(5-Phospho-D-ribosyl)anthranilate. N-(5-Phospho-D-ribosyl)anthranilate + Diphosphate <=> Anthranilate + 5-Phospho-alpha-D-ribose 1-diphosphate (R01073, EC 2.4.2.18). Catalysed by anthranilate phosphoribosyltransferase: trpD (X792_06920), X792_00800.
(3) N-(5-Phospho-D-ribosyl)anthranilate <=> 1-(2-Carboxyphenylamino)-1-deoxy-D-ribulose 5-phosphate (R03509, EC 5.3.1.24). Catalysed by phosphoribosylanthranilate isomerase: X792_06930.
(4) 1-(2-Carboxyphenylamino)-1-deoxy-D-ribulose 5-phosphate <=> Indoleglycerol phosphate. 1-(2-Carboxyphenylamino)-1-deoxy-D-ribulose 5-phosphate <=> Indoleglycerol phosphate + CO2 + H2O (R03508, EC 4.1.1.48). Catalysed by indole-3-glycerol phosphate synthase: X792_06925.
(5) Indoleglycerol phosphate <=> L-Tryptophan. L-Serine + Indoleglycerol phosphate <=> L-Tryptophan + D-Glyceraldehyde 3-phosphate + H2O (R02722, EC 4.2.1.20). Catalysed by tryptophan synthase alpha chain: X792_06945; tryptophan synthase beta chain: X792_06940; tryptophan synthase beta chain: X792_04755.

Tyrosine biosynthesis, chorismate => HPP => tyrosine (module M00025, partly present)
(1) Chorismate <=> Prephenate (R01715, EC 5.4.99.5). Catalysed by chorismate mutase / prephenate dehydratase: X792_02225.
(2) Prephenate <=> 3-(4-Hydroxyphenyl)pyruvate. Prephenate + NAD+ <=> 3-(4-Hydroxyphenyl)pyruvate + CO2 + NADH + H+ (R01728, EC 1.3.1.12). Catalysed by prephenate dehydrogenase: X792_02220.
(3) 3-(4-Hydroxyphenyl)pyruvate <=> L-Tyrosine. L-Tyrosine + 2-Oxoglutarate <=> 3-(4-Hydroxyphenyl)pyruvate + L-Glutamate (R00734, EC 2.6.1.9). Catalysed by histidinol-phosphate aminotransferase: X792_03175, X792_03930.

Further reactions
- Prephenate => Phenylpyruvate. Prephenate <=> Phenylpyruvate + H2O + CO2 (R01373, EC 4.2.1.51). Catalysed by prephenate dehydratase: X792_07790; chorismate mutase / prephenate dehydratase: X792_02225.
- Phenylpyruvate <=> L-Phenylalanine. L-Phenylalanine + 2-Oxoglutarate <=> Phenylpyruvate + L-Glutamate (R00694, EC 2.6.1.9). Catalysed by histidinol-phosphate aminotransferase: X792_03175, X792_03930.
- L-Arogenate => L-Phenylalanine. L-Arogenate <=> L-Phenylalanine + H2O + CO2 (R00691, EC 4.2.1.51). Catalysed by prephenate dehydratase: X792_07790; chorismate mutase / prephenate dehydratase: X792_02225.
- Indoleglycerol phosphate <=> Indole. Indoleglycerol phosphate <=> Indole + D-Glyceraldehyde 3-phosphate (R02340, EC 4.2.1.20). Catalysed by tryptophan synthase alpha chain: X792_06945; tryptophan synthase beta chain: X792_06940; tryptophan synthase beta chain: X792_04755.
- Indole => L-Tryptophan. L-Serine + Indole <=> L-Tryptophan + H2O (R00674, EC 4.2.1.20). Catalysed by tryptophan synthase alpha chain: X792_06945; tryptophan synthase beta chain: X792_06940; tryptophan synthase beta chain: X792_04755.
